Path2Models BMID000000140840: Atrazine degradation
Organism: Helicobacter pylori (strain G27)
2 reactions and 5 genes.
The model assigns no subsystems; reactions are grouped by the KEGG pathway of their KEGG reaction, so a group may be only a fragment of its pathway. Arrows are two-way because the pipeline did not curate directions.

1. Urea amidohydrolase (MNXR5297_i), EC 3.5.1.5
   2 H(+) + urea + H2O <-> CO(2) + 2 NH4(+)  (intracellular)
   Genes: HPG27_67 or HPG27_68 or MetaCyc_GC38_72_MONOMER or MetaCyc_GC38_73_MONOMER

2. R05572 (MNXR16201_i), EC 3.8.1.-
   H2O + deisopropylatrazine <-> H(+) + Cl(-) + 4-amino-6-(ethylamino)-1,3,5-triazin-2-ol  (intracellular)
   Genes: HPG27_246

Genes: HPG27_67, HPG27_68, MetaCyc_GC38_72_MONOMER, MetaCyc_GC38_73_MONOMER, HPG27_246